One subsystem of MacPyrAA_SEED_model (natJimenez/eukaryo_methods), a genome-scale metabolic model of an organism or community that the file does not name: 5 reactions.
The model file names no subsystems; reactions are grouped by the subsystem or pathway that their identifiers have in BiGG, VMH, KEGG or MetaCyc, so a group may be only a fragment of its pathway.

reaction | equation | compartment | EC | gene rule | PMID
TPNH ferredoxin reductase | NADP + H+ + 2 Reduced-ferredoxins => NADPH + 2 Oxidized-ferredoxins | cytosol_0 | 1.18.1.2 | unknown gene | -
TPNH ferredoxin reductase d0 | NADP + H+ + 2 Reduced-ferredoxins => NADPH + 2 Oxidized-ferredoxins | stroma_0 | 1.18.1.2 | unknown gene | -
plastoquinol plastocyanin reductase | 2 Oxidized-Plastocyanins + (all-E)-2,3-dimethyl-5-(3,7,11,15,19,23,27,31,35-nonamethyl-2,6,10,14,18,22,26,30,34-hexatricontanonaenyl)-1,4-benzenediol => 2 H+ + (all-E)-2,3-dimethyl-5-(3,7,11,15,19,23,27,31,35-nonamethyl-2,6,10,14,18,22,26,30,34-hexatricontanonaenyl)-2,5-cyclohexadiene-1-4-dione + 2 Plastocyanin-Reduced | cytosol_0 | 1.10.9.1, 1.10.99.1 | unknown gene | -
plastoquinol plastocyanin reductase d0 | 2 Oxidized-Plastocyanins + (all-E)-2,3-dimethyl-5-(3,7,11,15,19,23,27,31,35-nonamethyl-2,6,10,14,18,22,26,30,34-hexatricontanonaenyl)-1,4-benzenediol => 2 H+ + (all-E)-2,3-dimethyl-5-(3,7,11,15,19,23,27,31,35-nonamethyl-2,6,10,14,18,22,26,30,34-hexatricontanonaenyl)-2,5-cyclohexadiene-1-4-dione + 2 Plastocyanin-Reduced | stroma_0 | 1.10.9.1, 1.10.99.1 | unknown gene | -
H2O:plastoquinone reductase (light-dependent) | 2 H2O + 4 hn + 2 (all-E)-2,3-dimethyl-5-(3,7,11,15,19,23,27,31,35-nonamethyl-2,6,10,14,18,22,26,30,34-hexatricontanonaenyl)-2,5-cyclohexadiene-1-4-dione => O2 + 2 (all-E)-2,3-dimethyl-5-(3,7,11,15,19,23,27,31,35-nonamethyl-2,6,10,14,18,22,26,30,34-hexatricontanonaenyl)-1,4-benzenediol | stroma_0 | 1.10.3.9 | unknown gene | -

Subsystem: oxygenic photosynthesis